Glycerolipid metabolism - Rhodococcus sp. SGAir0479
KEGG pathway rhsq00561
Organism: Rhodococcus sp. SGAir0479 (Prokaryotes > Bacteria > Actinomycetota > Rhodococcus)
Derived from the reference map by orthology, which does not show that the pathway is active here.
Only part of this genome's gene assignments is listed here.
Class: Metabolism > Lipid metabolism

## Reactions
- Glycerol => sn-Glycerol 3-phosphate. ATP + Glycerol <=> ADP + sn-Glycerol 3-phosphate (R00847, EC 2.7.1.30). Catalysed by glycerol kinase: glpK (E7742_13095).
- Glycerone => Glycerone phosphate. Phosphoenolpyruvate + Glycerone <=> Pyruvate + Glycerone phosphate (R01012, EC 2.7.1.121). Catalysed by phosphoenolpyruvate---glycerone phosphotransferase subunit DhaL: dhaL (E7742_07725).
